Metabolic pathways - Paenibacillus naphthalenovorans (part 8 of 8)
KEGG pathway pnp01100
Organism: Paenibacillus naphthalenovorans (Prokaryotes > Bacteria > Bacilli > Paenibacillus)
Projected from a reference pathway through KEGG orthologs, so not all of it need apply to this organism.

Further reactions:
* 3-D-Glucosyl-1,2-diacylglycerol <=> Diglucosyldiacylglycerol. 3-D-Glucosyl-1,2-diacylglycerol + UDP-glucose <=> Diglucosyldiacylglycerol + UDP (R04377, EC 2.4.1.315). Catalysed by processive 1,2-diacylglycerol beta-glucosyltransferase: IJ22_19840, IJ22_37410, IJ22_39630.
* N-Acetyl-D-glucosamine 6-phosphate <=> D-Glucosamine 6-phosphate. N-Acetyl-D-glucosamine 6-phosphate + H2O <=> D-Glucosamine 6-phosphate + Acetate (R02059, EC 3.5.1.25). Catalysed by N-acetylglucosamine-6-phosphate deacetylase: IJ22_04220, IJ22_49040.
* 3-(Methylthio)propanoate <=> 1,2-Dihydroxy-5-(methylthio)pent-1-en-3-one. 1,2-Dihydroxy-5-(methylthio)pent-1-en-3-one + Oxygen <=> 3-(Methylthio)propanoate + Formate + CO (R07363, EC 1.13.11.53). Catalysed by 1,2-dihydroxy-3-keto-5-methylthiopentene dioxygenase: IJ22_21090.
* Lactosylceramide <=> Globotriaosylceramide. H2O + Globotriaosylceramide <=> D-Galactose + Lactosylceramide (R05961, EC 3.2.1.22). Catalysed by alpha-galactosidase: IJ22_46670.
* 5-Dehydro-4-deoxy-D-glucuronate <=> (4S)-4,6-Dihydroxy-2,5-dioxohexanoate (R04383, EC 5.3.1.17). Catalysed by 4-deoxy-L-threo-5-hexosulose-uronate ketol-isomerase: IJ22_30420.
* CDP-diacylglycerol <=> Phosphatidylglycerophosphate. CDP-diacylglycerol + sn-Glycerol 3-phosphate <=> CMP + Phosphatidylglycerophosphate (R01801, EC 2.7.8.5). Catalysed by CDP-diacylglycerol---glycerol-3-phosphate 3-phosphatidyltransferase: IJ22_13330.
* Phosphatidylglycerophosphate <=> Phosphatidylglycerol. Phosphatidylglycerophosphate + H2O <=> Phosphatidylglycerol + Orthophosphate (R02029, EC 3.1.3.27). Catalysed by phosphatidylglycerophosphatase: IJ22_08660.
* CDP-diacylglycerol + Phosphatidylglycerol <=> Cardiolipin. Phosphatidylglycerol + CDP-diacylglycerol <=> Cardiolipin + CMP (R02030, EC 2.7.8.41). Catalysed by cardiolipin synthase (CMP-forming): IJ22_42080.
* Cardiolipin <=> Phosphatidylglycerol. 2 Phosphatidylglycerol <=> Cardiolipin + Glycerol (R07390, EC 2.7.8.-). Catalysed by cardiolipin synthase A/B: IJ22_50330.
* D-Glucose 6-phosphate <=> D-Glucose. ATP + D-Glucose <=> ADP + D-Glucose 6-phosphate (R00299, EC 2.7.1.2). Catalysed by glucokinase: IJ22_40760.
* D-Glucose 6-phosphate <=> D-Fructose 6-phosphate (R00771, EC 5.3.1.9). Catalysed by glucose-6-phosphate isomerase: IJ22_37950.
* D-Ornithine <=> 5-Amino-2-oxopentanoic acid. D-Ornithine + 2-Oxo acid <=> 5-Amino-2-oxopentanoic acid + D-Amino acid (R02459, EC 2.6.1.21). Catalysed by D-alanine transaminase: IJ22_07120.
* Glutathione <=> Cys-Gly. Glutathione + H2O <=> Cys-Gly + L-Glutamate (R00494, EC 3.4.19.13). Catalysed by gamma-glutamyltranspeptidase / glutathione hydrolase: IJ22_48720.
* Cys-Gly <=> Glycine + L-Cysteine. Cys-Gly + H2O <=> L-Cysteine + Glycine (R00899, EC 3.4.11.1). Catalysed by leucyl aminopeptidase: IJ22_37180.
* Glutathione <=> (5-L-Glutamyl)-L-amino acid. Glutathione + L-Amino acid <=> Cys-Gly + (5-L-Glutamyl)-L-amino acid (R01262, EC 2.3.2.2). Catalysed by gamma-glutamyltranspeptidase / glutathione hydrolase: IJ22_48720.
* R-S-Glutathione <=> R-S-Cysteinylglycine. R-S-Glutathione + H2O <=> R-S-Cysteinylglycine + L-Glutamate (R03916, EC 2.3.2.2). Catalysed by gamma-glutamyltranspeptidase / glutathione hydrolase: IJ22_48720.
* R-S-Cysteinylglycine <=> S-Substituted L-cysteine. R-S-Cysteinylglycine + H2O <=> S-Substituted L-cysteine + Glycine (R04951, EC 3.4.11.1). Catalysed by leucyl aminopeptidase: IJ22_37180.
* Glutathione disulfide <=> Glutathione. Hydrogen peroxide + 2 Glutathione <=> Glutathione disulfide + 2 H2O (R00274, EC 1.11.1.9). Catalysed by glutathione peroxidase: IJ22_20340.
* L-Fucose <=> L-Fuculose (R03163, EC 5.3.1.25, 5.3.1.3). Catalysed by L-fucose/D-arabinose isomerase: IJ22_05290.
* L-Fuculose 1-phosphate <=> Glycerone phosphate. L-Fuculose 1-phosphate <=> Glycerone phosphate + (S)-Lactaldehyde (R02262, EC 4.1.2.17). Catalysed by L-fuculose-phosphate aldolase: IJ22_29800.
* (R)-Malate <=> Pyruvate. (R)-Malate + NAD+ <=> Pyruvate + CO2 + NADH + H+ (R00215, EC 1.1.1.83). Catalysed by tartrate dehydrogenase/decarboxylase / D-malate dehydrogenase: IJ22_14140, IJ22_16870.
* 4-Carboxy-4-hydroxy-2-oxoadipate <=> Oxaloacetate. 4-Carboxy-4-hydroxy-2-oxoadipate <=> Oxaloacetate + Pyruvate (R00350, EC 4.1.3.17). Catalysed by 4-hydroxy-4-methyl-2-oxoglutarate aldolase: IJ22_07380, IJ22_16040, IJ22_25690.
* 4-Hydroxy-2-oxoglutarate <=> Glyoxylate. 4-Hydroxy-2-oxoglutarate <=> Pyruvate + Glyoxylate (R00470, EC 4.1.3.42). Catalysed by 2-dehydro-3-deoxyphosphogluconate aldolase / (4S)-4-hydroxy-2-oxoglutarate aldolase: IJ22_05590, IJ22_38680.
* Formamide <=> Ammonia. Formamide + H2O <=> Formate + Ammonia (R00524, EC 3.5.1.49). Catalysed by formamidase: IJ22_01600.
* Nitrile <=> Ammonia. Nitrile + 2 H2O <=> Carboxylate + Ammonia (R00540, EC 3.5.5.1). Catalysed by nitrilase: IJ22_32890, IJ22_33550.
* L-Asparagine <=> L-Aspartate. ATP + L-Aspartate + L-Glutamine + H2O <=> AMP + Diphosphate + L-Asparagine + L-Glutamate (R00578, EC 6.3.5.4). Catalysed by asparagine synthase (glutamine-hydrolysing): IJ22_02910, IJ22_29080, IJ22_38310.
* ITP <=> IMP. ITP + H2O <=> IMP + Diphosphate (R00720, EC 3.6.1.66). Catalysed by XTP/dITP diphosphohydrolase: IJ22_29090.
* ITP <=> IDP. ATP + IDP <=> ADP + ITP (R00722, EC 2.7.4.6). Catalysed by nucleoside-diphosphate kinase: IJ22_25410.
* Ethanol <=> Acetaldehyde. Ethanol + NAD+ <=> Acetaldehyde + NADH + H+ (R00754, EC 1.1.1.1). Catalysed by S-(hydroxymethyl)glutathione dehydrogenase / alcohol dehydrogenase: IJ22_21770; alcohol dehydrogenase, propanol-preferring: IJ22_29340.
* D-Sorbitol <=> D-Fructose. D-Sorbitol + NAD+ <=> D-Fructose + NADH + H+ (R00875, EC 1.1.1.14). Catalysed by L-iditol 2-dehydrogenase: IJ22_26530, IJ22_33030.
* D-Ribose <=> D-Ribose 5-phosphate. ATP + D-Ribose <=> ADP + D-Ribose 5-phosphate (R01051, EC 2.7.1.15). Catalysed by ribokinase: IJ22_03890, IJ22_49430.
* ADP-ribose <=> D-Ribose 5-phosphate. ADP-ribose + H2O <=> AMP + D-Ribose 5-phosphate (R01054, EC 3.6.1.13, 3.6.1.-). Catalysed by ADP-ribose diphosphatase: IJ22_23920.
* Butanal <=> Butanoyl-CoA. Butanal + CoA + NAD+ <=> Butanoyl-CoA + NADH + H+ (R01172, EC 1.2.1.10). Catalysed by acetaldehyde dehydrogenase: IJ22_00680, IJ22_35280, IJ22_48580.
* O-Acetyl-L-homoserine <=> L-Homocysteine. O-Acetyl-L-homoserine + Hydrogen sulfide <=> L-Homocysteine + Acetate (R01287, EC 2.5.1.49). Catalysed by O-acetylhomoserine (thiol)-lyase: IJ22_02410, IJ22_08790.
* Acyl-[acyl-carrier protein] <=> trans-2,3-Dehydroacyl-[acyl-carrier protein]. Acyl-[acyl-carrier protein] + NADP+ <=> trans-2,3-Dehydroacyl-[acyl-carrier protein] + NADPH + H+ (R01404, EC 1.3.1.10). Catalysed by enoyl-[acyl-carrier protein] reductase I: IJ22_39000.
* 5-Methylcytosine <=> Thymine. 5-Methylcytosine + H2O <=> Thymine + Ammonia (R01411, EC 3.5.4.1). Catalysed by cytosine/creatinine deaminase: IJ22_16650.
* D-Xylonate <=> 2-Dehydro-3-deoxy-D-xylonate. D-Xylonate <=> 2-Dehydro-3-deoxy-D-xylonate + H2O (R02429, EC 4.2.1.82). Catalysed by xylonate dehydratase: IJ22_08540.
* 2-Dehydro-3-deoxy-D-xylonate <=> 2,5-Dioxopentanoate. 2-Dehydro-3-deoxy-D-xylonate <=> 2,5-Dioxopentanoate + H2O (R09186, EC 4.2.1.141). Catalysed by 2-dehydro-3-deoxy-D-arabinonate dehydratase: IJ22_43730.
* D-Xylose <=> D-Xylulose (R01432, EC 5.3.1.5). Catalysed by xylose isomerase: IJ22_39140.
* Cob(I)alamin <=> Cobamide coenzyme. ATP + Cob(I)alamin <=> Triphosphate + Cobamide coenzyme (R01492, EC 2.5.1.17). Catalysed by cob(I)alamin adenosyltransferase: IJ22_31260.
* Deoxycytidine <=> dCMP. dCMP + H2O <=> Deoxycytidine + Orthophosphate (R01664, EC 3.1.3.5, 3.1.3.89, 3.1.3.-). Catalysed by 5'-nucleotidase: IJ22_20150; 5'-deoxynucleotidase: IJ22_04860; pyrimidine 5'-nucleotidase: IJ22_02250.
* (R)-S-Lactoylglutathione <=> (R)-Lactate. (R)-S-Lactoylglutathione + H2O <=> Glutathione + (R)-Lactate (R01736, EC 3.1.2.6). Catalysed by hydroxyacylglutathione hydrolase: IJ22_35160.
* 2-Keto-D-gluconic acid <=> D-Gluconic acid. D-Gluconic acid + NADP+ <=> 2-Keto-D-gluconic acid + NADPH + H+ (R01739, EC 1.1.1.215). Catalysed by glyoxylate/hydroxypyruvate/2-ketogluconate reductase: IJ22_14450, IJ22_20310.
* 2-Keto-D-gluconic acid <=> D-Gluconic acid. D-Gluconic acid + FAD <=> 2-Keto-D-gluconic acid + FADH2 (R01741, EC 1.1.99.3). Catalysed by gluconate 2-dehydrogenase gamma chain: IJ22_15740.
* O-Acetyl-L-homoserine <=> L-Homoserine. Acetyl-CoA + L-Homoserine <=> CoA + O-Acetyl-L-homoserine (R01776, EC 2.3.1.31). Catalysed by homoserine O-succinyltransferase/O-acetyltransferase: IJ22_31030.
* O-Acetyl-L-homoserine <=> L-Homocysteine. O-Acetyl-L-homoserine + Thiosulfate + Thioredoxin + H+ <=> L-Homocysteine + Sulfite + Thioredoxin disulfide + Acetate (R02026). Catalysed by cystathionine gamma-synthase: IJ22_31020; O-acetylhomoserine (thiol)-lyase: IJ22_02410, IJ22_08790.
* Imidazole-4-acetaldehyde <=> Imidazole-4-acetate. Imidazole-4-acetaldehyde + NAD+ + H2O <=> Imidazole-4-acetate + NADH + H+ (R04065, EC 1.2.1.3). Catalysed by aldehyde dehydrogenase (NAD+): IJ22_51480.
* D-Mannitol 1-phosphate <=> D-Fructose 6-phosphate. D-Mannitol 1-phosphate + NAD+ <=> D-Fructose 6-phosphate + NADH + H+ (R00758, EC 1.1.1.17). Catalysed by mannitol-1-phosphate 5-dehydrogenase: IJ22_37800.
* (S)-Lactaldehyde <=> Methylglyoxal. (S)-Lactaldehyde + NADP+ <=> Methylglyoxal + NADPH + H+ (R02260, EC 1.1.1.283). Catalysed by methylglyoxal/glyoxal reductase: IJ22_15000.
* Nicotinamide-beta-riboside <=> Nicotinamide. Nicotinamide-beta-riboside + Orthophosphate <=> Nicotinamide + alpha-D-Ribose 1-phosphate (R02294, EC 2.4.2.1). Catalysed by purine-nucleoside phosphorylase: IJ22_23830, IJ22_23840.
* Nicotinamide-beta-riboside <=> Nicotinamide D-ribonucleotide. Nicotinamide D-ribonucleotide + H2O <=> Nicotinamide-beta-riboside + Orthophosphate (R02323, EC 3.1.3.5). Catalysed by 5'-nucleotidase: IJ22_20150.
* Nicotinamide D-ribonucleotide <=> NAD+. ATP + Nicotinamide D-ribonucleotide <=> Diphosphate + NAD+ (R00137, EC 2.7.7.18). Catalysed by nicotinate-nucleotide adenylyltransferase: IJ22_08700.
* Deoxycytidine <=> Deoxyuridine. Deoxycytidine + H2O <=> Deoxyuridine + Ammonia (R02485, EC 3.5.4.5). Catalysed by cytidine deaminase: IJ22_09330.
* Deoxyuridine <=> dUMP. ATP + Deoxyuridine <=> ADP + dUMP (R02099, EC 2.7.1.21). Catalysed by thymidine kinase: IJ22_50200.
* Deoxyuridine <=> dUMP. dUMP + H2O <=> Deoxyuridine + Orthophosphate (R02102, EC 3.1.3.5, 3.1.3.89, 3.1.3.-). Catalysed by 5'-nucleotidase: IJ22_20150; 5'-deoxynucleotidase: IJ22_04860; pyrimidine 5'-nucleotidase: IJ22_02250.
* Deoxyuridine <=> Uracil. Deoxyuridine + Orthophosphate <=> Uracil + 2-Deoxy-D-ribose 1-phosphate (R02484, EC 2.4.2.2, 2.4.2.1). Catalysed by pyrimidine-nucleoside phosphorylase: IJ22_23810; purine-nucleoside phosphorylase: IJ22_23830, IJ22_23840.
* (R)-S-Lactoylglutathione <=> Methylglyoxal. (R)-S-Lactoylglutathione <=> Glutathione + Methylglyoxal (R02530, EC 4.4.1.5). Catalysed by lactoylglutathione lyase: IJ22_01840, IJ22_10720.
* 2-Keto-D-gluconic acid <=> 6-Phospho-2-dehydro-D-gluconate. ATP + 2-Keto-D-gluconic acid <=> ADP + 6-Phospho-2-dehydro-D-gluconate (R02658, EC 2.7.1.13). Catalysed by dehydrogluconokinase: IJ22_01430.
* Mannitol <=> D-Mannitol 1-phosphate. Protein N(pi)-phospho-L-histidine + Mannitol <=> Protein histidine + D-Mannitol 1-phosphate (R02704, EC 2.7.1.197). Catalysed by mannitol PTS system EIIA component: IJ22_37810; mannitol PTS system EIICBA or EIICB component: IJ22_37830.
* beta-D-Fructose 6-phosphate <=> alpha-D-Glucose 6-phosphate. alpha-D-Glucose 6-phosphate <=> beta-D-Fructose 6-phosphate (R02740, EC 5.3.1.9). Catalysed by glucose-6-phosphate isomerase: IJ22_37950.
* 2-Deoxy-D-ribose 1-phosphate <=> 2-Deoxy-D-ribose 5-phosphate (R02749, EC 5.4.2.7). Catalysed by phosphopentomutase: IJ22_23850.
* 2-Deoxy-D-ribose 5-phosphate <=> D-Glyceraldehyde 3-phosphate. 2-Deoxy-D-ribose 5-phosphate <=> D-Glyceraldehyde 3-phosphate + Acetaldehyde (R01066, EC 4.1.2.4). Catalysed by deoxyribose-phosphate aldolase: IJ22_09110.
* 2-Deoxy-D-ribose 5-phosphate <=> Deoxyribose. 2-Deoxy-D-ribose 5-phosphate + ADP <=> Deoxyribose + ATP (R02750, EC 2.7.1.15). Catalysed by ribokinase: IJ22_03890, IJ22_49430.
* 3-Oxoacyl-[acyl-carrier protein] <=> (3R)-3-Hydroxyacyl-[acyl-carrier protein]. (3R)-3-Hydroxyacyl-[acyl-carrier protein] + NADP+ <=> 3-Oxoacyl-[acyl-carrier protein] + NADPH + H+ (R02767, EC 1.1.1.100). Catalysed by 3-oxoacyl-[acyl-carrier protein] reductase: IJ22_03030, IJ22_07830, IJ22_07960, IJ22_07970, IJ22_11160, IJ22_11560, IJ22_12160, IJ22_13250, IJ22_14130, IJ22_22270, IJ22_26920, IJ22_31960, IJ22_35320, IJ22_36260, IJ22_43640.
* (3R)-3-Hydroxyacyl-[acyl-carrier protein] <=> trans-2,3-Dehydroacyl-[acyl-carrier protein]. (3R)-3-Hydroxyacyl-[acyl-carrier protein] <=> trans-2,3-Dehydroacyl-[acyl-carrier protein] + H2O (R10208, EC 4.2.1.59). Catalysed by 3-hydroxyacyl-[acyl-carrier-protein] dehydratase: IJ22_42070.
* UDP-N-acetylmuramoyl-L-alanine <=> UDP-N-acetylmuramoyl-L-alanyl-D-glutamate. ATP + UDP-N-acetylmuramoyl-L-alanine + D-Glutamate <=> ADP + Orthophosphate + UDP-N-acetylmuramoyl-L-alanyl-D-glutamate (R02783, EC 6.3.2.9). Catalysed by UDP-N-acetylmuramoylalanine--D-glutamate ligase: IJ22_09850.
* UDP-N-acetylmuramoyl-L-alanyl-gamma-D-glutamyl-L-lysine <=> UDPMurNAc(oyl-L-Ala-D-gamma-Glu-L-Lys-D-Ala-D-Ala). ATP + UDP-N-acetylmuramoyl-L-alanyl-gamma-D-glutamyl-L-lysine + D-Alanyl-D-alanine <=> ADP + Orthophosphate + UDPMurNAc(oyl-L-Ala-D-gamma-Glu-L-Lys-D-Ala-D-Ala) (R04573, EC 6.3.2.10). Catalysed by UDP-N-acetylmuramoyl-tripeptide--D-alanyl-D-alanine ligase: IJ22_00940.
* UDPMurNAc(oyl-L-Ala-D-gamma-Glu-L-Lys-D-Ala-D-Ala) <=> MurAc(oyl-L-Ala-D-gamma-Glu-L-Lys-D-Ala-D-Ala)-diphospho-undecaprenol. UDPMurNAc(oyl-L-Ala-D-gamma-Glu-L-Lys-D-Ala-D-Ala) + di-trans,poly-cis-Undecaprenyl phosphate <=> UMP + MurAc(oyl-L-Ala-D-gamma-Glu-L-Lys-D-Ala-D-Ala)-diphospho-undecaprenol (R05629, EC 2.7.8.13). Catalysed by phospho-N-acetylmuramoyl-pentapeptide-transferase: IJ22_09840.
* MurAc(oyl-L-Ala-D-gamma-Glu-L-Lys-D-Ala-D-Ala)-diphospho-undecaprenol <=> Undecaprenyl-diphospho-N-acetylmuramoyl-(N-acetylglucosamine)-L-alanyl-gamma-D-glutamyl-L-lysyl-D-alanyl-D-alanine. MurAc(oyl-L-Ala-D-gamma-Glu-L-Lys-D-Ala-D-Ala)-diphospho-undecaprenol + UDP-N-acetyl-alpha-D-glucosamine <=> Undecaprenyl-diphospho-N-acetylmuramoyl-(N-acetylglucosamine)-L-alanyl-gamma-D-glutamyl-L-lysyl-D-alanyl-D-alanine + UDP (R05662, EC 2.4.1.227). Catalysed by UDP-N-acetylglucosamine--N-acetylmuramyl-(pentapeptide) pyrophosphoryl-undecaprenol N-acetylglucosamine transferase: IJ22_09870.
* XTP <=> Xanthosine 5'-phosphate. XTP + H2O <=> Xanthosine 5'-phosphate + Diphosphate (R02720, EC 3.6.1.66). Catalysed by XTP/dITP diphosphohydrolase: IJ22_29090.
* Pantetheine <=> Pantetheine 4'-phosphate. ATP + Pantetheine <=> ADP + Pantetheine 4'-phosphate (R02971, EC 2.7.1.33). Catalysed by type III pantothenate kinase: IJ22_45350.
* UDP-N-acetylmuramoyl-L-alanine <=> UDP-N-acetylmuramate. ATP + UDP-N-acetylmuramate + L-Alanine <=> ADP + Orthophosphate + UDP-N-acetylmuramoyl-L-alanine (R03193, EC 6.3.2.8). Catalysed by UDP-N-acetylmuramate--alanine ligase: IJ22_28780.
* O-Acetyl-L-homoserine <=> L-Cystathionine. O-Acetyl-L-homoserine + L-Cysteine <=> L-Cystathionine + Acetate (R03217, EC 2.5.1.48). Catalysed by cystathionine gamma-synthase: IJ22_31020.
* 4-Trimethylammoniobutanal <=> 4-Trimethylammoniobutanoate. 4-Trimethylammoniobutanal + NAD+ + H2O <=> 4-Trimethylammoniobutanoate + NADH + H+ (R03283, EC 1.2.1.3). Catalysed by aldehyde dehydrogenase (NAD+): IJ22_51480.
* 3-Hydroxyphenylacetate <=> 3,4-Dihydroxyphenylacetate. 3-Hydroxyphenylacetate + Oxygen + NADH + H+ <=> 3,4-Dihydroxyphenylacetate + NAD+ + H2O (R03299, EC 1.14.14.9). Catalysed by 4-hydroxyphenylacetate 3-monooxygenase: IJ22_02430, IJ22_35230, IJ22_35330, IJ22_36190, IJ22_40300, IJ22_40320, IJ22_47340, IJ22_47350; FAD reductase [NAD(P)H]: IJ22_33750.
* 2-Carboxy-2,5-dihydro-5-oxofuran-2-acetate <=> 2-Oxo-2,3-dihydrofuran-5-acetate. 2-Carboxy-2,5-dihydro-5-oxofuran-2-acetate <=> 2-Oxo-2,3-dihydrofuran-5-acetate + CO2 (R03470, EC 4.1.1.44). Catalysed by 4-carboxymuconolactone decarboxylase: IJ22_50170.
* 2',3'-Cyclic AMP <=> 3'-AMP. 2',3'-Cyclic AMP + H2O <=> 3'-AMP (R03537, EC 3.1.4.16). Catalysed by 2',3'-cyclic-nucleotide 2'-phosphodiesterase / 3'-nucleotidase: IJ22_31800; 2',3'-cyclic-nucleotide 2'-phosphodiesterase: IJ22_13380.
* 3'-AMP <=> Adenosine. 3'-AMP + H2O <=> Adenosine + Orthophosphate (R01562, EC 3.1.3.6). Catalysed by 2',3'-cyclic-nucleotide 2'-phosphodiesterase / 3'-nucleotidase: IJ22_31800.
* 2',3'-Cyclic UMP <=> 3'-UMP. 2',3'-Cyclic UMP + H2O <=> 3'-UMP (R03538, EC 3.1.4.16). Catalysed by 2',3'-cyclic-nucleotide 2'-phosphodiesterase / 3'-nucleotidase: IJ22_31800; 2',3'-cyclic-nucleotide 2'-phosphodiesterase: IJ22_13380.
* 3'-UMP <=> Uridine. 3'-UMP + H2O <=> Uridine + Orthophosphate (R01877, EC 3.1.3.6). Catalysed by 2',3'-cyclic-nucleotide 2'-phosphodiesterase / 3'-nucleotidase: IJ22_31800.
* Carbamate <=> Carbamoyl phosphate. ATP + Carbamate <=> ADP + Carbamoyl phosphate (R01395, EC 6.3.5.5). Catalysed by carbamoyl-phosphate synthase large subunit: IJ22_10190; carbamoyl-phosphate synthase small subunit: IJ22_10180.
* D-Allose 6-phosphate <=> D-Allulose 6-phosphate (R09030, EC 5.3.1.6). Catalysed by ribose 5-phosphate isomerase B: IJ22_03880.
* L-Selenocysteine <=> L-Alanine + Hydrogen selenide. L-Selenocysteine + Reduced acceptor <=> Hydrogen selenide + L-Alanine + Acceptor (R03599, EC 4.4.1.16). Catalysed by cysteine desulfurase / selenocysteine lyase: IJ22_04310.
* Glutaminyl-tRNA <=> L-Glutamine. ATP + L-Glutamine + tRNA(Gln) <=> AMP + Diphosphate + Glutaminyl-tRNA (R03652, EC 6.1.1.18). Catalysed by glutaminyl-tRNA synthetase: IJ22_44140.
* Aminoacetone <=> Methylglyoxal. Aminoacetone + H2O + Oxygen <=> Methylglyoxal + Ammonia + Hydrogen peroxide (R02529, EC 1.4.3.21). Catalysed by primary-amine oxidase: IJ22_08160.
* Phylloquinone <=> Phylloquinol. Phylloquinone + NADH + H+ <=> Phylloquinol + NAD+ (R03816, EC 1.6.5.2). Catalysed by NAD(P)H dehydrogenase (quinone): IJ22_16190; NAD(P)H dehydrogenase (quinone): IJ22_35780.
* Glutaminyl-tRNA <=> L-Glutamyl-tRNA(Gln). Glutaminyl-tRNA + L-Glutamate + Orthophosphate + ADP <=> L-Glutamyl-tRNA(Gln) + L-Glutamine + ATP + H2O (R03905, EC 6.3.5.7). Catalysed by aspartyl-tRNA(Asn)/glutamyl-tRNA(Gln) amidotransferase subunit A: IJ22_43800; aspartyl-tRNA(Asn)/glutamyl-tRNA(Gln) amidotransferase subunit B: IJ22_34880; aspartyl-tRNA(Asn)/glutamyl-tRNA(Gln) amidotransferase subunit C: IJ22_34900.
* L-Glutamyl-tRNA(Gln) <=> L-Glutamate. ATP + L-Glutamate + tRNA(Gln) <=> AMP + Diphosphate + L-Glutamyl-tRNA(Gln) (R03651, EC 6.1.1.24). Catalysed by nondiscriminating glutamyl-tRNA synthetase: IJ22_45620.
* 2',3'-Cyclic CMP <=> 3'-CMP. 2',3'-Cyclic CMP + H2O <=> 3'-CMP (R03929, EC 3.1.4.16). Catalysed by 2',3'-cyclic-nucleotide 2'-phosphodiesterase / 3'-nucleotidase: IJ22_31800; 2',3'-cyclic-nucleotide 2'-phosphodiesterase: IJ22_13380.
* 3'-CMP <=> Cytidine. 3'-CMP + H2O <=> Cytidine + Orthophosphate (R02370, EC 3.1.3.6). Catalysed by 2',3'-cyclic-nucleotide 2'-phosphodiesterase / 3'-nucleotidase: IJ22_31800.
* alpha-D-Galactosyl-(1->4)-beta-D-galactosyl-(1->4)-beta-D-glucosyl-(1<->1)-ceramide <=> Lactosylceramide. alpha-D-Galactosyl-(1->4)-beta-D-galactosyl-(1->4)-beta-D-glucosyl-(1<->1)-ceramide + H2O <=> D-Galactose + Lactosylceramide (R03618, EC 3.2.1.22). Catalysed by alpha-galactosidase: IJ22_46670.
* 2-Methylbut-2-enoyl-CoA <=> (S)-2-Methylbutanoyl-CoA. (S)-2-Methylbutanoyl-CoA + Acceptor <=> 2-Methylbut-2-enoyl-CoA + Reduced acceptor (R03172, EC 1.3.8.7). Catalysed by acyl-CoA dehydrogenase: IJ22_14590, IJ22_27010.
* 4-Hydroxyphenylethanol <=> 4-Hydroxyphenylacetaldehyde. 4-Hydroxyphenylethanol + NAD+ <=> 4-Hydroxyphenylacetaldehyde + NADH + H+ (R04304, EC 1.1.1.90). Catalysed by aryl-alcohol dehydrogenase: IJ22_02060.
* 4-Carboxy-4-hydroxy-2-oxoadipate <=> (1E)-4-Oxobut-1-ene-1,2,4-tricarboxylate. 4-Carboxy-4-hydroxy-2-oxoadipate <=> (1E)-4-Oxobut-1-ene-1,2,4-tricarboxylate + H2O (R04478, EC 4.2.1.83). Catalysed by 4-oxalomesaconate hydratase: IJ22_07370.
* 5-Hydroxyindoleacetaldehyde <=> 5-Hydroxyindoleacetate. 5-Hydroxyindoleacetaldehyde + NAD+ + H2O <=> 5-Hydroxyindoleacetate + H+ + NADH (R04903, EC 1.2.1.3). Catalysed by aldehyde dehydrogenase (NAD+): IJ22_51480.
* L-Selenocysteine <=> L-Selenocystathionine. O-Phosphorylhomoserine + L-Selenocysteine <=> L-Selenocystathionine + Orthophosphate (R04944, EC 2.5.1.48). Catalysed by cystathionine gamma-synthase: IJ22_31020.
* L-Selenocystathionine <=> Selenohomocysteine. L-Selenocystathionine + H2O <=> Selenohomocysteine + Ammonia + Pyruvate (R04941, EC 4.4.1.13). Catalysed by cysteine-S-conjugate beta-lyase: IJ22_30730.
* Selenohomocysteine <=> L-Selenomethionine. Selenohomocysteine + 5-Methyltetrahydropteroyltri-L-glutamate <=> L-Selenomethionine + Tetrahydropteroyltri-L-glutamate (R09365, EC 2.1.1.13, 2.1.1.14). Catalysed by 5-methyltetrahydrofolate--homocysteine methyltransferase: IJ22_21080; 5-methyltetrahydropteroyltriglutamate--homocysteine methyltransferase: IJ22_02240; methionine synthase / methylenetetrahydrofolate reductase (NADH): IJ22_11730.
* L-Selenomethionine <=> Selenomethionyl-tRNA(Met). ATP + L-Selenomethionine + tRNA(Met) <=> AMP + Diphosphate + Selenomethionyl-tRNA(Met) (R04773, EC 6.1.1.10). Catalysed by methionyl-tRNA synthetase: IJ22_25200.
* L-Selenocysteine <=> L-Selenocystathionine. O-Succinyl-L-homoserine + L-Selenocysteine <=> L-Selenocystathionine + Succinate (R04946, EC 2.5.1.48). Catalysed by cystathionine gamma-synthase: IJ22_31020.
* 2',3'-Cyclic GMP <=> Guanosine 3'-phosphate. 2',3'-Cyclic GMP + H2O <=> Guanosine 3'-phosphate (R05135, EC 3.1.4.16). Catalysed by 2',3'-cyclic-nucleotide 2'-phosphodiesterase / 3'-nucleotidase: IJ22_31800; 2',3'-cyclic-nucleotide 2'-phosphodiesterase: IJ22_13380.
* Guanosine 3'-phosphate <=> Guanosine. Guanosine 3'-phosphate + H2O <=> Guanosine + Orthophosphate (R02148, EC 3.1.3.6). Catalysed by 2',3'-cyclic-nucleotide 2'-phosphodiesterase / 3'-nucleotidase: IJ22_31800.
* trans-3-Chloroacrylic acid <=> trans-3-Chloroallyl aldehyde. trans-3-Chloroallyl aldehyde + H2O <=> trans-3-Chloroacrylic acid + 2 H+ (R05237, EC 1.2.1.3). Catalysed by aldehyde dehydrogenase (NAD+): IJ22_51480.
* trans-3-Chloroallyl aldehyde <=> trans-3-Chloro-2-propene-1-ol. trans-3-Chloro-2-propene-1-ol + NAD+ <=> trans-3-Chloroallyl aldehyde + NADH + H+ (R05233, EC 1.1.1.1). Catalysed by S-(hydroxymethyl)glutathione dehydrogenase / alcohol dehydrogenase: IJ22_21770; alcohol dehydrogenase, propanol-preferring: IJ22_29340.
* cis-3-Chloroacrylic acid <=> cis-3-Chloroallyl aldehyde. cis-3-Chloroallyl aldehyde + H2O <=> cis-3-Chloroacrylic acid + 2 H+ (R05238, EC 1.2.1.3). Catalysed by aldehyde dehydrogenase (NAD+): IJ22_51480.
* cis-3-Chloroallyl aldehyde <=> cis-3-Chloro-2-propene-1-ol. cis-3-Chloro-2-propene-1-ol + NAD+ <=> cis-3-Chloroallyl aldehyde + NADH + H+ (R05234, EC 1.1.1.1). Catalysed by S-(hydroxymethyl)glutathione dehydrogenase / alcohol dehydrogenase: IJ22_21770; alcohol dehydrogenase, propanol-preferring: IJ22_29340.
* Chloroacetic acid <=> Chloroacetaldehyde. Chloroacetaldehyde + NAD+ + H2O <=> Chloroacetic acid + NADH + H+ (R05286, EC 1.2.1.3). Catalysed by aldehyde dehydrogenase (NAD+): IJ22_51480.
* Chloroacetic acid <=> Glycolate. Chloroacetic acid + H2O <=> Glycolate + Hydrochloric acid (R05287, EC 3.8.1.2). Catalysed by 2-haloacid dehalogenase: IJ22_16880.
* Fluorene <=> Fluoren-9-ol. Fluorene + Oxygen + NADH + H+ <=> Fluoren-9-ol + NAD+ + H2O (R05422, EC 1.14.12.-). Catalysed by dibenzofuran dioxygenase subunit alpha: IJ22_07000; dibenzofuran dioxygenase subunit beta: IJ22_07010.
* Fluoren-9-one <=> 1-Hydro-1,1a-dihydroxy-9-fluorenone. Fluoren-9-one + Oxygen + H+ + NADH <=> 1-Hydro-1,1a-dihydroxy-9-fluorenone + NAD+ (R07799, EC 1.14.12.-). Catalysed by dibenzofuran dioxygenase subunit alpha: IJ22_07000; dibenzofuran dioxygenase subunit beta: IJ22_07010.
* Dibenzofuran <=> 2,2',3-Trihydroxybiphenyl. Dibenzofuran + Oxygen + NADH + H+ <=> 2,2',3-Trihydroxybiphenyl + NAD+ (R05434, EC 1.14.12.-). Catalysed by dibenzofuran dioxygenase subunit alpha: IJ22_07000; dibenzofuran dioxygenase subunit beta: IJ22_07010.
* Dibenzo-p-dioxin <=> 2,2',3-Trihydroxydiphenylether. Dibenzo-p-dioxin + Oxygen + NADH + H+ <=> 2,2',3-Trihydroxydiphenylether + NAD+ (R05439, EC 1.14.12.-). Catalysed by dibenzofuran dioxygenase subunit alpha: IJ22_07000; dibenzofuran dioxygenase subunit beta: IJ22_07010.
* 4-Chlorocatechol <=> 5-Chloro-2-hydroxymuconic semialdehyde. 4-Chlorocatechol + Oxygen <=> 5-Chloro-2-hydroxymuconic semialdehyde (R05406, EC 1.13.11.2). Catalysed by catechol 2,3-dioxygenase: IJ22_35300.
* (R,R)-Tartaric acid <=> 2-Hydroxy-3-oxosuccinate. (R,R)-Tartaric acid + NAD+ <=> 2-Hydroxy-3-oxosuccinate + NADH + H+ (R06180, EC 1.1.1.93). Catalysed by tartrate dehydrogenase/decarboxylase / D-malate dehydrogenase: IJ22_14140, IJ22_16870.
* D-Arabitol <=> D-Xylulose. D-Arabitol + NADP+ <=> D-Xylulose + NADPH + H+ (R07143, EC 1.1.1.287). Catalysed by D-arabinitol dehydrogenase (NADP+): IJ22_33020.
* D-Arabitol <=> D-Ribulose. D-Arabitol + NADP+ <=> D-Ribulose + NADPH + H+ (R07144, EC 1.1.1.287). Catalysed by D-arabinitol dehydrogenase (NADP+): IJ22_33020.
* FADH2 <=> FAD. FAD + NADPH + H+ <=> FADH2 + NADP+ (R09520, EC 1.5.1.45). Catalysed by FAD reductase [NAD(P)H]: IJ22_33750.
* FADH2 <=> FAD. FADH2 + NAD+ <=> FAD + NADH + H+ (R09748, EC 1.5.1.45). Catalysed by FAD reductase [NAD(P)H]: IJ22_33750.
* scyllo-Inositol <=> 2,4,6/3,5-Pentahydroxycyclohexanone. scyllo-Inositol + NADP+ <=> 2,4,6/3,5-Pentahydroxycyclohexanone + NADPH + H+ (R09954, EC 1.1.1.-). Catalysed by scyllo-inositol 2-dehydrogenase (NADP+): IJ22_00810.
* 2-Furoate <=> 2-Furoyl-CoA. ATP + 2-Furoate + CoA <=> AMP + Diphosphate + 2-Furoyl-CoA (R02986, EC 6.2.1.31). Catalysed by 2-furoate---CoA ligase: IJ22_36500, IJ22_36580.
* 2-Furoyl-CoA <=> S-(5-Hydroxy-2-furoyl)-CoA. 2-Furoyl-CoA + Acceptor + H2O <=> S-(5-Hydroxy-2-furoyl)-CoA + Reduced acceptor (R02987, EC 1.3.99.8). Catalysed by 2-furoyl-CoA dehydrogenase large subunit: IJ22_36540; 2-furoyl-CoA dehydrogenase FAD binding subunit: IJ22_36520.
* 2-Oxoglutaryl-CoA <=> 2-Oxoglutarate. 2-Oxoglutaryl-CoA + H2O <=> 2-Oxoglutarate + CoA (R10210). Catalysed by 2-oxoglutaroyl-CoA hydrolase: IJ22_36490.
* Propan-2-ol <=> Acetone. Propan-2-ol + NAD+ <=> Acetone + NADH + H+ (R10703, EC 1.1.1.-). Catalysed by alcohol dehydrogenase: IJ22_05100.
* (S)-2-Aminobutanoate <=> 2-Oxobutanoate. (S)-2-Aminobutanoate + 2-Oxoglutarate <=> 2-Oxobutanoate + L-Glutamate (R10991, EC 2.6.1.42). Catalysed by branched-chain amino acid aminotransferase: IJ22_28490.
* Isomaltose <=> D-Glucose. Isomaltose + H2O <=> alpha-D-Glucose + D-Glucose (R01718, EC 3.2.1.10). Catalysed by oligo-1,6-glucosidase: IJ22_00200.
* Oxamate <=> Oxalate. Oxamate + H2O <=> Oxalate + Ammonia (R11617, EC 3.5.1.126). Catalysed by oxamate amidohydrolase: IJ22_00550.
* Acyl-[acyl-carrier protein] <=> Acyl phosphate. Acyl-[acyl-carrier protein] + Orthophosphate <=> Acyl phosphate + Acyl-carrier protein (R12240, EC 2.3.1.274). Catalysed by phosphate acyltransferase: IJ22_12130.
* Acyl-[acyl-carrier protein] + Malonyl-[acyl-carrier protein] <=> 3-Oxoacyl-[acyl-carrier protein] + CO2 + Acyl-carrier protein (R02768, EC 2.3.1.179). Catalysed by 3-oxoacyl-[acyl-carrier-protein] synthase II: IJ22_12180.

Other genes on the map:
* IJ22_42320: subunit alpha of F0F1 ATP synthase [K02111; EC 7.1.2.2, 7.2.2.1]
* IJ22_42300: subunit beta of F0F1 ATP synthase [K02112; EC 7.1.2.2, 7.2.2.1]
* IJ22_42330: subunit delta of F0F1 ATP synthase [K02113]
* IJ22_42290: subunit epsilon of F0F1 ATP synthase [K02114]
* IJ22_42310: subunit gamma of F0F1 ATP synthase [K02115]
* IJ22_29670: subunit 1 of cytochrome c oxidase [K02274; EC 7.1.1.9]
* IJ22_29680: subunit 2 of cytochrome c oxidase [K02275; EC 7.1.1.9]
* IJ22_31480: cupredoxin [K02275; EC 7.1.1.9]
* IJ22_04230: glucosamine-6-phosphate deaminase [K02564; EC 3.5.99.6]
* IJ22_49100: glucosamine-6-phosphate deaminase [K02564; EC 3.5.99.6]
* IJ22_11480: carboxypeptidase [K03693]
* IJ22_30950: NADH dehydrogenase [K03885; EC 1.6.5.9]
* IJ22_40190: pyridine nucleotide-disulfide oxidoreductase [K03885; EC 1.6.5.9]
* IJ22_22780: (2Fe-2S) ferredoxin [K03886; EC 7.1.1.8]
* IJ22_22770: cytochrome B6 [K03887; EC 7.1.1.8]
* IJ22_02840: cell division protein FtsI [K05515; EC 3.4.16.4]
* IJ22_23580: peptidase M15 [K07258; EC 3.4.16.4]
* IJ22_23790: D-alanyl-D-alanine carboxypeptidase [K07258; EC 3.4.16.4]
* IJ22_42710: peptidase M15 [K07258; EC 3.4.16.4]
* IJ22_32560: peptidase M15 [K07260; EC 3.4.17.14]
* IJ22_21360: penicillin-binding protein [K12555; EC 2.4.99.28, 3.4.16.4]
* IJ22_44300: penicillin-binding protein [K12555; EC 2.4.99.28, 3.4.16.4]
* IJ22_44600: carboxypeptidase [K21464; EC 2.4.99.28, 3.4.16.4]
* IJ22_33100: 5-carboxymethyl-2-hydroxymuconate isomerase [K29029; EC 5.3.2.2]

Modules complete in this genome:
* Lysine biosynthesis, DAP aminotransferase pathway, aspartate => lysine (M00527)
* Valine/isoleucine biosynthesis, pyruvate => valine / 2-oxobutanoate => isoleucine (M00019)
* Serine biosynthesis, glycerate-3P => serine (M00020)
* Cysteine biosynthesis, serine => cysteine (M00021)
* Shikimate pathway, phosphoenolpyruvate + erythrose-4P => chorismate (M00022)
* Riboflavin biosynthesis, plants and bacteria, GTP => riboflavin/FMN/FAD (M00125)
* C10-C20 isoprenoid biosynthesis, bacteria (M00364)
* Histidine biosynthesis, PRPP => histidine (M00026)
* Ornithine biosynthesis, glutamate => ornithine (M00028)
* De novo purine biosynthesis, PRPP + glutamine => IMP (M00048)
* Adenine ribonucleotide biosynthesis, IMP => ADP,ATP (M00049)
* Guanine ribonucleotide biosynthesis, IMP => GDP,GTP (M00050)
* Pyrimidine ribonucleotide biosynthesis, UMP => UDP/UTP,CDP/CTP (M00052)
* Ectoine biosynthesis, aspartate => ectoine (M00033)
* Deoxyribonucleotide biosynthesis, ADP/GDP/CDP/UDP => dATP/dGTP/dCTP/dUTP (M00053)
* Methionine salvage pathway (M00034)
* beta-Oxidation, acyl-CoA synthesis (M00086)
* Polyamine biosynthesis, arginine => agmatine => putrescine => spermidine (M00133)
* Formaldehyde assimilation, ribulose monophosphate pathway (M00345)
* Citrate cycle, first carbon oxidation, oxaloacetate => 2-oxoglutarate (M00010)
* Citrate cycle, second carbon oxidation, 2-oxoglutarate => oxaloacetate (M00011)
* Glyoxylate cycle (M00012)
* Glycolysis, core module involving three-carbon compounds (M00002)
* Gluconeogenesis, oxaloacetate => fructose-6P (M00003)
* Pentose phosphate pathway (Pentose phosphate cycle) (M00004)
* PRPP biosynthesis, ribose-5P => PRPP (M00005)
* Pentose phosphate pathway, oxidative phase, glucose-6P => ribulose-5P (M00006)
* Glycolysis (Embden-Meyerhof pathway), glucose => pyruvate (M00001)
* NAD biosynthesis, aspartate => quinolinate => NAD (M00115)
* Pantothenate biosynthesis, valine/L-aspartate => pantothenate (M00119)
* Lysine biosynthesis, acetyl-DAP pathway, aspartate => lysine (M00525)
* Pentose phosphate pathway, non-oxidative phase, fructose-6P => ribose-5P (M00007)
* Citrate cycle (TCA cycle, Krebs cycle) (M00009)
* Proline biosynthesis, glutamate => proline (M00015)
* Methionine biosynthesis, aspartate => homoserine => methionine (M00017)
* Threonine biosynthesis, aspartate => homoserine => threonine (M00018)
* Coenzyme A biosynthesis, pantothenate => CoA (M00120)
* Heme biosynthesis, plants and bacteria, glutamate => heme (M00121)
* Biotin biosynthesis, pimeloyl-ACP/CoA => biotin (M00123)
* C5 isoprenoid biosynthesis, non-mevalonate pathway (M00096)
* Cytochrome bc1 complex respiratory unit (M00151)
* Cytochrome c oxidase, prokaryotes (M00155)
* UDP-Glc biosynthesis, Glc => UDP-Glc (M00549)
* Glycine cleavage system (M00621)
* Galactose degradation, Leloir pathway, galactose => alpha-D-glucose-1P (M00632)
* Cytochrome aa3-600 menaquinol oxidase (M00416)
* Assimilatory nitrate reduction, nitrate => ammonia (M00531)
* UDP-Gal biosynthesis, Gal => UDP-Gal (M00554)
* Isoleucine biosynthesis, threonine => 2-oxobutanoate => isoleucine (M00570)
* Pimeloyl-ACP biosynthesis, BioC-BioH pathway, malonyl-ACP => pimeloyl-ACP (M00572)
* Catechol meta-cleavage, catechol => acetyl-CoA / 4-methylcatechol => propanoyl-CoA (M00569)
* F-type ATPase, prokaryotes and chloroplasts (M00157)
* Phosphate acetyltransferase-acetate kinase pathway, acetyl-CoA => acetate (M00579)
* Pentose phosphate pathway, archaea, fructose-6P => ribose-5P (M00580)
* Leucine biosynthesis, 2-oxoisovalerate => 2-oxoisocaproate (M00432)
* Fatty acid biosynthesis, initiation (M00082)
* Fatty acid biosynthesis, elongation (M00083)
* CAM (Crassulacean acid metabolism), dark (M00168)
* Pyruvate oxidation, pyruvate => acetyl-CoA (M00307)
* Phosphatidylethanolamine (PE) biosynthesis, PA => PS => PE (M00093)
* Arginine biosynthesis, ornithine => arginine (M00844)
* Glycogen biosynthesis, glucose-1P => glycogen/starch (M00854)
* Lipoic acid biosynthesis, animals and bacteria, octanoyl-ACP => dihydrolipoyl-H => dihydrolipoyl-E2 (M00883)
* Molybdenum cofactor biosynthesis, GTP => molybdenum cofactor (M00880)
* Pyrimidine deoxyribonucleotide biosynthesis, UDP => dTTP (M00938)
* Staphylopine biosynthesis, L-histidine => staphylopine (M00949)
* Proline degradation, proline => glutamate (M00970)
* Proline metabolism (M00972)
* Heme biosynthesis, bacteria, glutamyl-tRNA => coproporphyrin III => heme (M00926)
* UDP-GlcNAc biosynthesis, prokaryotes, Fru-6P => UDP-GlcNAc (M00909)
* Adenine ribonucleotide degradation, AMP => Urate (M00958)
* Pyridoxal phosphate biosynthesis, R5P + glyceraldehyde-3P + glutamine => pyridoxal-P (M00916)
* Thiamine salvage pathway, HMP/HET => TMP (M00899)
* UDP-MurNAc biosynthesis, Fru-6P => UDP-MurNAc (M00995)
* PreQ1 biosynthesis, GTP => 7-Aminomethyl-7-deazaguanine (M00988)
* Methylcitrate cycle (M00982)
* GDP-Man biosynthesis, Fru-6P => GDP-Man (M01000)

Related pathways:
* Glycolysis / Gluconeogenesis; Citrate cycle (TCA cycle); Pentose phosphate pathway; Pentose and glucuronate interconversions; Fructose and mannose metabolism; Galactose metabolism; Ascorbate and aldarate metabolism; Fatty acid biosynthesis; Fatty acid degradation; Steroid biosynthesis; Ubiquinone and other terpenoid-quinone biosynthesis; Oxidative phosphorylation; Arginine biosynthesis; Purine metabolism; Pyrimidine metabolism; Alanine, aspartate and glutamate metabolism; Glycine, serine and threonine metabolism; Monobactam biosynthesis; Cysteine and methionine metabolism; Valine, leucine and isoleucine degradation; Valine, leucine and isoleucine biosynthesis; Lysine biosynthesis; Lysine degradation; Arginine and proline metabolism; Carbapenem biosynthesis; Histidine metabolism; Tyrosine metabolism; Phenylalanine metabolism; Chlorocyclohexane and chlorobenzene degradation; Benzoate degradation; Fluorobenzoate degradation; Furfural degradation; Tryptophan metabolism; Phenylalanine, tyrosine and tryptophan biosynthesis; Novobiocin biosynthesis; beta-Alanine metabolism; Taurine and hypotaurine metabolism; Selenocompound metabolism; Cyanoamino acid metabolism; D-Amino acid metabolism; Glutathione metabolism; Starch and sucrose metabolism; Amino sugar and nucleotide sugar metabolism; Streptomycin biosynthesis; O-Antigen nucleotide sugar biosynthesis; O-Antigen repeat unit biosynthesis; Exopolysaccharide biosynthesis; Peptidoglycan biosynthesis; Teichoic acid biosynthesis; Glycerolipid metabolism; Inositol phosphate metabolism; Glycerophospholipid metabolism; alpha-Linolenic acid metabolism; Sphingolipid metabolism; Pyruvate metabolism; Dioxin degradation; Xylene degradation; Toluene degradation; Polycyclic aromatic hydrocarbon degradation; Chloroalkane and chloroalkene degradation; Naphthalene degradation; Aminobenzoate degradation; Glyoxylate and dicarboxylate metabolism; Propanoate metabolism; Styrene degradation; Butanoate metabolism; C5-Branched dibasic acid metabolism; One carbon pool by folate; Methane metabolism; Carbon fixation by Calvin cycle; Other carbon fixation pathways; Thiamine metabolism; Riboflavin metabolism; Vitamin B6 metabolism; Nicotinate and nicotinamide metabolism; Pantothenate and CoA biosynthesis; Biotin metabolism; Lipoic acid metabolism; Folate biosynthesis; Atrazine degradation; Porphyrin metabolism; Terpenoid backbone biosynthesis; Pinene, camphor and geraniol degradation; Sesquiterpenoid and triterpenoid biosynthesis; Nitrogen metabolism; Sulfur metabolism; Biosynthesis of various other secondary metabolites; Biosynthesis of various antibiotics; Biosynthesis of various plant secondary metabolites
